Pathway: Flagellar assembly - Methylobacterium sp. AMS5
KEGG pathway meta02040
Organism: Methylobacterium sp. AMS5 (Prokaryotes > Bacteria > Alphaproteobacteria > Methylobacterium)
Derived from the reference map by orthology, which does not show that the pathway is active here.
Class: Cellular Processes > Cell motility

Genes
- Y590_02140: flagellar hook-basal body protein FliE [K02408]
- Y590_12455: flagellar hook-basal body protein FliE [K02408]
- Y590_02185: flagellar M-ring protein FliF [K02409]
- Y590_20395: flagellar M-ring protein FliF [K02409]
- Y590_02230: flagellar motor switch protein FliG [K02410]
- Y590_20390: flagellar motor switch protein FliG [K02410]
- Y590_20385: flagellar assembly protein FliH [K02411]
- fliI (Y590_02470): ATP synthase [K02412; EC 7.4.2.8]
- fliI (Y590_03040): ATP synthase [K02412; EC 7.4.2.8]
- Y590_03035: flagellar export protein FliJ [K02413]
- Y590_20410: flagellar hook-length control protein [K02414]
- Y590_02170: flagellar basal body protein FliL [K02415]
- Y590_14810: flagellar basal body protein FliL [K02415]
- Y590_02250: flagellar motor switch protein FliM [K02416]
- fliM (Y590_14815): flagellar motor switch protein FliM [K02416]
- Y590_02235: flagellar motor switch protein FliN [K02417]
- Y590_20380: flagellar motor switch protein FliN [K02417]
- Y590_21025: hypothetical protein [K02417]
- Y590_12470: hypothetical protein [K02418]
- Y590_01635: flagellar biosynthesis protein FliP [K02419]
- Y590_02175: flagellar biosynthesis protein FliP [K02419]
- fliQ (Y590_02505): flagellar biosynthesis protein FliQ [K02420]
- Y590_12450: flagellar biosynthesis protein FliQ [K02420]
- fliR (Y590_02515): flagellar biosynthesis protein FliR [K02421]
- Y590_12445: flagellar biosynthesis protein FliR [K02421]
- flhA (Y590_02510): flagellar biosynthesis protein FlhA [K02400]
- flhA (Y590_03005): flagellar biosynthesis protein FlhA [K02400]
- flhB (Y590_02225): flagellar biosynthesis protein FlhB [K02401]
- Y590_12440: flagellar biosynthesis protein FlhB [K02401]
- Y590_02150: FlgA, flagellar basal-body P-ring formation protein [K02386]
- Y590_14795: flagellar basal body P-ring formation protein FlgA [K02386]
- flgB (Y590_02130): flagellar basal body rod protein FlgB [K02387]
- flgB (Y590_12465): flagellar basal body rod protein FlgB [K02387]
- flgC (Y590_02135): flagellar basal body rod protein FlgC [K02388]
- flgC (Y590_12460): flagellar basal body rod protein FlgC [K02388]
- flgD (Y590_02500): flagellar basal body rod modification protein FlgD [K02389]
- Y590_20405: flagellar hook capping protein [K02389]
- Y590_02475: flagellar hook protein FlgE [K02390]
- Y590_03760: flagellar hook protein FlgE [K02390]
- flgF (Y590_02465): flagellar basal body rod protein FlgF [K02391]
- flgF (Y590_14805): flagellar basal body rod protein FlgF [K02391]
- Y590_02145: flagellar basal-body rod protein FlgG [K02392]
- flgG (Y590_14800): flagellar basal body rod protein FlgG [K02392]
- Y590_02165: flagellar L-ring protein FlgH [K02393]
- Y590_14790: flagellar L-ring protein FlgH [K02393]
- flgI (Y590_02155): flagellar basal body P-ring protein [K02394]
- flgI (Y590_14765): flagellar basal body P-ring protein [K02394]
- Y590_02525: flagellar protein FlgJ [K02395]
- Y590_14770: flagellar protein FlgJ [K02395]
- Y590_02480: flagellar hook-associated protein FlgK [K02396]
- Y590_03765: flagellar hook protein FlgK [K02396]
- Y590_02485: flagellar hook-associated protein FlgL [K02397]
- Y590_03770: hypothetical protein [K02397]
- Y590_00780: flagellin domain protein [K02406]
- Y590_00805: flagellin [K02406]
- Y590_02440: flagellin [K02406]
- Y590_04095: flagellin domain protein [K02406]
- Y590_05280: flagellar protein [K02406]
- Y590_05285: flagellar protein [K02406]
- Y590_02255: chemotaxis protein MotA [K02556]
- Y590_24680: flagellar motor protein PomA [K02556]
- Y590_02195: membrane protein [K02557]
- Y590_24685: membrane protein [K02557]
- Y590_02200: chemotaxis protein [K10564]
- Y590_02205: hypothetical protein [K10565]
- Y590_02090: RNA polymerase sigma factor RpoD [K03086]
- Y590_11915: RNA polymerase sigma54 factor [K03092]
- Y590_20375: ATPase AAA [K10943]
